# Cardiolipin Biosynthesis CL(18:4(6Z,9Z,12Z,15Z)/18:2(9Z,12Z)/18:2(9Z,12Z)/18:1(9Z)) (SMP0660484)

Organism: Rattus norvegicus
Category: Metabolite Pathway / Metabolic
Propagated by homology from SMP0219

## Description
Cardiolipin (CL) is an important component of the inner mitochondrial membrane where it constitutes about 20% of the total lipid composition. It is essential for the optimal function of numerous enzymes that are involved in mitochondrial energy metabolism (Wikipedia). Cardiolipin biosynthesis occurs mainly in the mitochondria, but there also exists an alternative synthesis route for CDP-diacylglycerol that takes place in the endoplasmic reticulum. This second route may supplement this pathway. All membrane-localized enzymes are coloured dark green in the image. First, dihydroxyacetone phosphate (or glycerone phosphate) from glycolysis is used by the cytosolic enzyme glycerol-3-phosphate dehydrogenase [NAD(+)] to synthesize sn-glycerol 3-phosphate. Second, the mitochondrial outer membrane enzyme glycerol-3-phosphate acyltransferase esterifies an acyl-group to the sn-1 position of sn-glycerol 3-phosphate to form 1-acyl-sn-glycerol 3-phosphate (lysophosphatidic acid or LPA). Third, the enzyme 1-acyl-sn-glycerol-3-phosphate acyltransferase converts LPA into phosphatidic acid (PA or 1,2-diacyl-sn-glycerol 3-phosphate) by esterifying an acyl-group to the sn-2 position of the glycerol backbone. PA is then transferred to the inner mitochondrial membrane to continue cardiolipin synthesis. Fourth, magnesium-dependent phosphatidate cytidylyltransferase catalyzes the conversion of PA into CDP-diacylglycerol. Fifth, CDP-diacylglycerol--glycerol-3-phosphate 3-phosphatidyltransferase synthesizes phosphatidylglycerophosphate (PGP). Sixth, phosphatidylglycerophosphatase and protein-tyrosine phosphatase dephosphorylates PGP to form phosphatidylglycerol (PG). Last, cardiolipin synthase catalyzes the synthesis of cardiolipin by transferring a phosphatidyl group from a second CDP-diacylglycerol to PG. It requires a divalent metal cation cofactor.

## References
PMID 15057822, PMID 22673903, PMID 15489334, PMID 15632090